One subsystem of Lactobacillus johnsonii strain 117c (Tjmoutinho/Lactobacillus), a genome-scale metabolic model of Lactobacillus johnsonii: 8 reactions and 10 genes.
The model file names no subsystems; reactions are grouped by the subsystem or pathway that their identifiers have in BiGG, VMH, KEGG or MetaCyc, so a group may be only a fragment of its pathway.

- ATP + L-Aspartate <=> ADP + 4-Phospho-L-aspartate in the cytosol. ATP:L-aspartate 4-phosphotransferase (EC 2.7.2.4), encoded by 33959_._335_._peg_._291 or 33959_._335_._peg_._407 or 33959_._335_._peg_._408.
- NADPH + H+ + 4-Phospho-L-aspartate => NADP + Phosphate + L-Aspartate4-semialdehyde in the cytosol. L-Aspartate-4-semialdehyde:NADP+ oxidoreductase (phosphorylating) (EC 1.2.1.11), encoded by 33959_._335_._peg_._284 or 33959_._335_._peg_._284.
- ATP + Glycerate <=> ADP + H+ + 3-Phosphoglycerate in the cytosol. ATP:(R)-glycerate 3-phosphotransferase (EC 2.7.1.31), encoded by 33959_._335_._peg_._404 or 33959_._335_._peg_._167.
- NADP + Choline <=> NADPH + H+ + Betaine aldehyde in the cytosol. rxn12191 (EC 1.1.1.-, 1.1.1.1), encoded by 33959_._335_._peg_._1489.
- NAD + Choline <=> NADH + H+ + Betaine aldehyde in the cytosol. choline dehydrogenase (EC 1.1.1.1), encoded by 33959_._335_._peg_._1489.
- S-Adenosyl-homocysteine + H+ + Sarcosine => S-Adenosyl-L-methionine + Glycine in the cytosol. S-Adenosyl-L-methionine:glycine N-methyltransferase (EC 2.1.1.156, 2.1.1.162, 2.1.1.20), no gene assigned.
- H2O + Glycine + 5-10-Methylenetetrahydrofolate <=> L-Serine + Tetrahydrofolate in the cytosol. 5,10-Methylenetetrahydrofolate:glycine hydroxymethyltransferase (EC 2.1.2.1), encoded by 33959_._335_._peg_._1164.
- L-Serine => NH3 + Pyruvate in the cytosol. L-serine ammonia-lyase (EC 4.2.1.13, 4.3.1.17, 4.3.1.19), encoded by 33959_._335_._peg_._455 and 33959_._335_._peg_._456.

Subsystem: Glycine, serine and threonine metabolism